Model Exported from COBRA Toolbox (hongzhonglu/yeast_GEM_multi_omics_analysis): Butanoate metabolism
Organism: Saccharomyces cerevisiae S288C
5 reactions and 5 genes.

- 2 acetaldehyde -> (R)-acetoin in the cytoplasm. acetaldehyde condensation, encoded by PDC6 [YGR087C] or PDC1 [YLR044C] or PDC5 [YLR134W].
- H+ + NADH + diacetyl -> (R)-acetoin + NAD in the cytoplasm. (R)-Acetoin:NAD+ oxidoreductase, encoded by BDH2 [YAL061W]. added after new annotation (PR #142) | rxnDirection curated (PR #227)
- NAD + (R)-acetoin <-> H+ + diacetyl + NADH in the cytoplasm. Probable diacetyl reductase [(R)-acetoin forming] 2 (EC 1.1.1.303), encoded by BDH2 [YAL061W]. added after new annotation (PR #142)
- ATP + CoA + acetoacetate -> acetoacetyl-CoA + AMP + diphosphate in the cytoplasm. Acetoacetate:CoA ligase (AMP-forming), no gene assigned.
- NAD + meso-2,3-butanediol <-> H+ + NADH + acetoin in the cytoplasm. meso-2,3-butanediol dehydrogenase, encoded by BDH2 [YAL061W] or BDH1 [YAL060W]. New rxns from databases curation (PR #304)